SRR9220772.asm1 (Gibbons-Lab/2021_microbiome_course_data): ATP-driven transport
Organism: an organism or community that the file does not name
12 reactions and 15 genes.
The model file names no subsystems; reactions are grouped by the subsystem or pathway that their identifiers have in BiGG, VMH, KEGG or MetaCyc, so a group may be only a fragment of its pathway.

1. L-arginine transport via ABC system (ARGabc), EC 3.6.3.21
   L-Arginine [extracellular space] + ATP [cytosol] + H2O [cytosol] -> ADP [cytosol] + L-Arginine [cytosol] + H+ [cytosol] + Phosphate [cytosol]
   Genes: k141_12_6 or k141_18_186 or k141_18_301 or k141_18_418 or k141_18_419 or (k141_18_418 and k141_18_419) or (k141_18_302 and k141_18_418 and k141_18_419)

2. L-asparagine transport via ABC system (ASNabc)
   L-Asparagine [extracellular space] + ATP [cytosol] + H2O [cytosol] -> ADP [cytosol] + L-Asparagine [cytosol] + H+ [cytosol] + Phosphate [cytosol]
   Genes: k141_12_6 or k141_18_186 or k141_18_301 or k141_18_418 or k141_18_419

3. Glycine transport via ABC system (GLYabc)
   ATP [cytosol] + Glycine [extracellular space] + H2O [cytosol] -> ADP [cytosol] + Glycine [cytosol] + H+ [cytosol] + Phosphate [cytosol]
   Genes: k141_12_6 or k141_18_186 or k141_18_301 or k141_18_418 or k141_18_419

4. L-lysine transport via ABC system (LYSabc), EC 3.6.3.21
   ATP [cytosol] + H2O [cytosol] + L-Lysine [extracellular space] -> ADP [cytosol] + H+ [cytosol] + L-Lysine [cytosol] + Phosphate [cytosol]
   Genes: k141_12_6 or k141_18_186 or k141_18_301 or k141_18_418 or k141_18_419 or k141_18_510

5. NAabc
   ATP [cytosol] + H2O [cytosol] + Sodium [extracellular space] -> ADP [cytosol] + H+ [cytosol] + Sodium [cytosol] + Phosphate [cytosol]
   Genes: k141_11_275 or k141_11_282

6. NO3abc
   ATP [cytosol] + H2O [cytosol] + Nitrate [extracellular space] -> ADP [cytosol] + H+ [cytosol] + Nitrate [cytosol] + Phosphate [cytosol]
   Genes: k141_11_164

7. PHEabc
   ATP [cytosol] + H2O [cytosol] + L-Phenylalanine [extracellular space] -> ADP [cytosol] + H+ [cytosol] + L-Phenylalanine [cytosol] + Phosphate [cytosol]
   Genes: k141_12_6 or k141_18_186 or k141_18_301 or k141_18_418 or k141_18_419

8. Raffinose transport via ABC system (import) (RAFFabc)
   ATP [cytosol] + H2O [cytosol] + Raffinose [extracellular space] -> ADP [cytosol] + H+ [cytosol] + Phosphate [cytosol] + Raffinose [cytosol]
   Genes: k141_11_48

9. L-serine transport via ABC system (SERabc)
   ATP [cytosol] + H2O [cytosol] + L-Serine [extracellular space] -> ADP [cytosol] + H+ [cytosol] + Phosphate [cytosol] + L-Serine [cytosol]
   Genes: k141_12_6 or k141_18_186 or k141_18_301 or k141_18_418 or k141_18_419

10. L-threonine transport via ABC system (THRabc)
   ATP [cytosol] + H2O [cytosol] + L-Threonine [extracellular space] -> ADP [cytosol] + H+ [cytosol] + Phosphate [cytosol] + L-Threonine [cytosol]
   Genes: k141_12_6 or k141_18_186 or k141_18_301 or k141_18_418 or k141_18_419 or (k141_12_29 and k141_12_30 and k141_12_31 and k141_12_32)

11. TRPabc
   ATP [cytosol] + H2O [cytosol] + L-Tryptophan [extracellular space] -> ADP [cytosol] + H+ [cytosol] + Phosphate [cytosol] + L-Tryptophan [cytosol]
   Genes: k141_12_6 or k141_18_186 or k141_18_301 or k141_18_418 or k141_18_419

12. TYRabc
   ATP [cytosol] + H2O [cytosol] + L-Tyrosine [extracellular space] -> ADP [cytosol] + H+ [cytosol] + Phosphate [cytosol] + L-Tyrosine [cytosol]
   Genes: k141_12_6 or k141_18_186 or k141_18_301 or k141_18_418 or k141_18_419

Genes: k141_12_6, k141_18_186, k141_18_301, k141_18_418, k141_18_419, k141_18_302, k141_18_510, k141_11_275, k141_11_282, k141_11_164, k141_11_48, k141_12_29, k141_12_30, k141_12_31, k141_12_32